Glycolysis/gluconeogenesis in Enterococcus faecium UAA1484
Subsystem of AGORA2 Enterococcus faecium UAA1484, a genome-scale metabolic model of Enterococcus faecium UAA1484, version 2.01. It holds 29 reactions and 45 genes.

1. 6-phospho-beta-glucosidase, EC 3.2.1.86
   H2O + Salicin 6-phosphate → 2-(Hydroxymethyl)phenol + D-Glucose 6-phosphate  (cytosol)
   Genes: UA7_RS04600 or UA7_RS01690 or UA7_RS13175 or UA7_RS09620 or UA7_RS09625 or UA7_RS01705 or UA7_RS11360

2. alpha-D-Glucose 6-phosphate ketol-isomerase, EC 5.3.1.9
   D-Glucose 6-phosphate ⇌ beta-D-glucose 6-phosphate  (cytosol)
   Genes: UA7_RS08610

3. beta-D-Glucose 6-phosphate ketol-isomerase, EC 5.3.1.9
   beta-D-glucose 6-phosphate ⇌ D-Fructose 6-phosphate  (cytosol)
   Genes: UA7_RS08610

4. Phosphofructokinase, EC 2.7.1.11
   ATP + D-Fructose 6-phosphate → ADP + D-Fructose 1,6-bisphosphate + H+  (cytosol)
   Genes: 1158555.3.1195_22.peg

5. Fructose-Bisphosphate Aldolase, EC 4.1.2.13
   D-Fructose 1,6-bisphosphate ⇌ Dihydroxyacetone phosphate + Glyceraldehyde 3-phosphate  (cytosol)
   Genes: 1158555.3.2731_5.peg or 1158555.3.335_5.peg

6. Triose-Phosphate Isomerase, EC 5.3.1.1
   Dihydroxyacetone phosphate ⇌ Glyceraldehyde 3-phosphate  (cytosol)
   Genes: 1158555.3.2230_45.peg

7. Glyceraldehyde-3-Phosphate Dehydrogenase, EC 1.2.1.12, 1.2.1.59
   Glyceraldehyde 3-phosphate + NAD+ + phosphate ⇌ 3-Phospho-D-glyceroyl phosphate + H+ + NADH  (cytosol)
   Genes: 1158555.3.1509_11.peg or 1158555.3.2232_11.peg

8. Phosphoglycerate Kinase, EC 2.7.2.3
   3-Phospho-D-glycerate + ATP ⇌ 3-Phospho-D-glyceroyl phosphate + ADP  (cytosol)
   Genes: 1158555.3.2231_30.peg

9. Fructose-Bisphosphatase, EC 3.1.3.11
   D-Fructose 1,6-bisphosphate + H2O → D-Fructose 6-phosphate + phosphate  (cytosol)
   Genes: 1158555.3.2262_9.peg

10. Glucose-6-Phosphate Isomerase, EC 5.3.1.9
   D-Glucose 6-phosphate ⇌ D-Fructose 6-phosphate  (cytosol)
   Genes: 1158555.3.1941_27.peg

11. phosphoglucomutase, EC 5.4.2.2
   beta D-Glucose 1-phosphate ⇌ beta-D-glucose 6-phosphate  (cytosol)
   Genes: UA7_RS01880 or UA7_RS02435 or UA7_RS13095 or UA7_RS00225 or UA7_RS10560

12. Phosphoglucomutase, EC 5.4.2.2, 5.4.2.5, 5.4.2.8
   D-Glucose 1-phosphate ⇌ D-Glucose 6-phosphate  (cytosol)
   Genes: UA7_RS09610

13. Salicin 6 phosphate glucohydrolase, EC 3.2.1.86
   H2O + Salicin 6-phosphate → 2-(Hydroxymethyl)phenol + beta-D-glucose 6-phosphate  (cytosol)
   Genes: UA7_RS01690 or UA7_RS09620 or UA7_RS13175 or UA7_RS04600 or UA7_RS11360 or UA7_RS01705 or UA7_RS09625

14. Arbutin 6-phosphate glucohydrolase, EC 3.2.1.86
   Arbutin 6-phosphate + H2O → D-Glucose 6-phosphate + Hydroquinone  (cytosol)
   Genes: UA7_RS09620 or UA7_RS13175 or UA7_RS01690 or UA7_RS04600 or UA7_RS11360 or UA7_RS09625 or UA7_RS01705

15. Arbutin 6-phosphate glucohydrolase, EC 3.2.1.86
   Arbutin 6-phosphate + H2O → beta-D-glucose 6-phosphate + Hydroquinone  (cytosol)
   Genes: UA7_RS04600 or UA7_RS01690 or UA7_RS13175 or UA7_RS09620 or UA7_RS09625 or UA7_RS01705 or UA7_RS11360

16. Acetyl Coenzyme A Synthetase, EC 6.2.1.1
   Acetate + ATP + CoA → Acetyl-CoA + AMP + Diphosphate  (cytosol)

17. pyruvate dehydrogenase (dihydrolipoamide) reversible, EC 2.3.1.12
   S-Acetyldihydrolipoamide + CoA ⇌ Acetyl-CoA + dihydrolipoamide  (cytosol)
   Genes: UA7_RS06160

18. pyruvate dehydrogenase (dihydrolipoamide dehydrogenase), EC 1.8.1.4
   dihydrolipoamide + NAD+ → H+ + lipoamide + NADH  (cytosol)
   Genes: UA7_RS06165 or UA7_RS13715

19. alcohol dehydrogenase (ethanol), EC 1.1.1.1, 1.1.1.71
   Ethanol + NAD+ ⇌ Acetaldehyde + H+ + NADH  (cytosol)
   Genes: UA7_RS11385 or UA7_RS01080 or UA7_RS02535

20. 6-phospho-beta-glucosidase, EC 3.2.1.86
   6-Phospho-beta-D-glucosyl-(1,4)-D-glucose + H2O → D-Glucose 6-phosphate + D-glucose  (cytosol)
   Genes: UA7_RS01690 or UA7_RS09620 or UA7_RS13175 or UA7_RS04600 or UA7_RS11360 or UA7_RS09625 or UA7_RS01705

21. aldose 1-epimerase (glucose), reversible, EC 5.1.3.3
   beta D-glucose ⇌ D-glucose  (cytosol)
   Genes: UA7_RS01875 or UA7_RS02030 or UA7_RS13820

22. Hexokinase (D-Glucose:ATP), EC 2.7.1.1, 2.7.1.2
   ATP + D-glucose → ADP + D-Glucose 6-phosphate + H+  (cytosol)
   Genes: UA7_RS08460

23. Enolase, EC 4.2.1.11
   D-Glycerate 2-phosphate ⇌ H2O + Phosphoenolpyruvate  (cytosol)
   Genes: 1158555.3.2229_3.peg

24. Pyruvate Kinase, EC 2.7.1.40
   ADP + H+ + Phosphoenolpyruvate → ATP + Pyruvate  (cytosol)
   Genes: 1158555.3.1194_36.peg

25. L-Lactate Dehydrogenase, EC 1.1.1.27
   L-lactate + NAD+ ⇌ H+ + NADH + Pyruvate  (cytosol)
   Genes: UA7_RS06905 or UA7_RS10945

26. fructose-1-phosphate kinase, EC 2.7.1.56
   ATP + D-Fructose 1-phosphate → ADP + D-Fructose 1,6-bisphosphate + H+  (cytosol)
   Genes: (UA7_RS09420 or UA7_RS05315 or UA7_RS09385) and (UA7_RS08010 or UA7_RS09420 or UA7_RS05315)

27. ATPD-glucose 6-phosphotransferase, EC 2.7.1.1
   ATP + beta D-glucose → ADP + beta-D-glucose 6-phosphate + H+  (cytosol)
   Genes: UA7_RS08460

28. Phosphofructokinase, EC 2.7.1.11
   ATP + D-Tagatose 6-phosphate → ADP + H+ + D-Tagatose 1,6-biphosphate  (cytosol)
   Genes: ((UA7_RS05315 or UA7_RS09420 or UA7_RS09385) and (UA7_RS09420 or UA7_RS05315 or UA7_RS08010)) or UA7_RS04950

29. Phosphoglycerate Mutase, EC 5.4.2.1, 5.4.2.11, 5.4.2.12
   D-Glycerate 2-phosphate ⇌ 3-Phospho-D-glycerate  (cytosol)
   Genes: 1158555.3.1786_33.peg or 1158555.3.2799_33.peg or 1158555.3.69_33.peg

Genes: UA7_RS04600, UA7_RS01690, UA7_RS13175, UA7_RS09620, UA7_RS09625, UA7_RS01705, UA7_RS11360, UA7_RS11385, UA7_RS01080, UA7_RS02535, 1158555.3.2229_3.peg, 1158555.3.2731_5.peg, 1158555.3.335_5.peg, 1158555.3.2262_9.peg, UA7_RS09420, UA7_RS05315, UA7_RS09385, UA7_RS08010, UA7_RS08610, UA7_RS01875, UA7_RS02030, UA7_RS13820, 1158555.3.1509_11.peg, 1158555.3.2232_11.peg, UA7_RS08460, UA7_RS06905, UA7_RS10945, UA7_RS06160, UA7_RS06165, UA7_RS13715, 1158555.3.1195_22.peg, UA7_RS04950, 1158555.3.1941_27.peg, 1158555.3.2231_30.peg, 1158555.3.1786_33.peg, 1158555.3.2799_33.peg, 1158555.3.69_33.peg, UA7_RS09610, UA7_RS01880, UA7_RS02435, UA7_RS13095, UA7_RS00225, UA7_RS10560, 1158555.3.1194_36.peg, 1158555.3.2230_45.peg